One subsystem of Oscillatoria_sp__PCC_10802_net_KBase_model (jackmeersman/ComputationalBiologyResearch), a genome-scale metabolic model of Kamptonema formosum PCC 10802: 6 reactions and 9 genes.
The model file names no subsystems; reactions are grouped by the subsystem or pathway that their identifiers have in BiGG, VMH, KEGG or MetaCyc, so a group may be only a fragment of its pathway.

1. ATP:D-fructose-1-phosphate 6-phosphotransferase, EC 2.7.1.56
   ATP + D-fructose-1-phosphate <-> ADP + H+ + D-fructose-1,6-bisphosphate  (cytosol_0)
   Genes: kb|g.30872.CDS.4851

2. D-Fructose 1-phosphate D-glyceraldehyde-3-phosphate-lyase, EC 4.1.2.13
   D-fructose-1-phosphate <-> Glycerone-phosphate + D-Glyceraldehyde  (cytosol_0)
   Genes: kb|g.30872.CDS.5038

3. D-Glucitol:NAD+ 2-oxidoreductase, EC 1.1.1.124, 1.1.1.138, 1.1.1.14
   NAD + Sorbitol <-> NADH + H+ + D-Fructose  (cytosol_0)
   Genes: kb|g.30872.CDS.9633 or kb|g.30872.CDS.571 or kb|g.30872.CDS.711 or kb|g.30872.CDS.954

4. D-Mannose 6-phosphate 1,6-phosphomutase, EC 5.4.2.8
   D-mannose-6-phosphate <-> D-Mannose1-phosphate  (cytosol_0)
   Genes: kb|g.30872.CDS.3004

5. GTP:alpha-D-mannose-1-phosphate guanylyltransferase, EC 2.7.7.13
   GTP + D-Mannose1-phosphate <-> PPi + GDP-mannose  (cytosol_0)
   Genes: ((kb|g.30872.CDS.2035 or kb|g.30872.CDS.3004)) or ((kb|g.30872.CDS.3004 or kb|g.30872.CDS.2035))

6. GDP:D-mannose-1-phosphate guanylyltransferase, EC 2.7.7.22
   GDP + D-Mannose1-phosphate <-> Phosphate + GDP-mannose  (cytosol_0)
   Genes: ((kb|g.30872.CDS.3272)) or ((kb|g.30872.CDS.3272))

Genes: kb|g.30872.CDS.2035, kb|g.30872.CDS.3004, kb|g.30872.CDS.4851, kb|g.30872.CDS.5038, kb|g.30872.CDS.3272, kb|g.30872.CDS.9633, kb|g.30872.CDS.571, kb|g.30872.CDS.711, kb|g.30872.CDS.954

Subsystem: Fructose and mannose metabolism